One subsystem of 2702.518 (emmamglass/bacterialvaginosis_interactions), a genome-scale metabolic model of Gardnerella vaginalis: 7 reactions and 6 genes.
The model file names no subsystems; reactions are grouped by the subsystem or pathway that their identifiers have in BiGG, VMH, KEGG or MetaCyc, so a group may be only a fragment of its pathway.
The model names genes by KEGG entries, such as gvg:HMPREF0421_20811. These are probably homologs, not this organism's own genes.

1. CTP:phosphatidate cytidyltransferase, EC 2.7.7.41
   CTP + 1,2-diacyl-sn-glycerol 3-phosphate <=> CDP-diacylglycerol + PPi  (cytosol)
   Genes: gvg:HMPREF0421_20811

2. Cdp-Diacylglycerol:Phosphatidylglycerol 3-Phosphatidyltransferase, EC 2.7.8.-
   Phosphatidylglycerol + CDP-diacylglycerol <=> Cardiolipin + CMP + H+  (cytosol)
   Genes: gvg:HMPREF0421_20814

3. CDPdiacylglycerol:sn-glycerol-3-phosphate 3-phosphatidyltransferase, EC 2.7.8.5
   Glycerol-3-phosphate + CDP-diacylglycerol <=> Phosphatidylglycerophosphate + CMP + H+  (cytosol)
   Genes: gvg:HMPREF0421_20870 or gvg:HMPREF0421_20860

4. 1.1.1.8-RXN, EC 1.1.1.94
   NAD + Glycerol-3-phosphate <=> Glycerone-phosphate + NADH + H+  (cytosol)
   Genes: gvh:HMPREF9231_1244

5. Glycerol-3-Phosphate Dehydrogenase (Nad(P)+)-(Nadp), EC 1.1.1.94
   NADP + Glycerol-3-phosphate <=> NADPH + H+ + Glycerone-phosphate  (cytosol)
   Genes: gvh:HMPREF9231_1244

6. Phsophatidyl-L-serine carboxy-lyase, EC 4.1.1.65
   ps_BS + H+ <=> Phosphatidylethanolamine + CO2  (cytosol)
   Genes: tts:Ththe16_1193

7. CTP:sn-glycerol-3-phosphate cytidylyltransferase, EC 2.7.7.39
   CTP + Glycerol-3-phosphate <=> PPi + CDPglycerol  (cytosol)

Genes: gvg:HMPREF0421_20811, gvg:HMPREF0421_20814, gvh:HMPREF9231_1244, gvg:HMPREF0421_20870, gvg:HMPREF0421_20860, tts:Ththe16_1193

Subsystem: Glycerophospholipid metabolism